One subsystem of R_bromii_L263 (cumbof/muODE), a genome-scale metabolic model of an organism or community that the file does not name: 3 reactions and 3 genes.

- Phosphate + Acetyl-CoA ⇌ CoA + Acetylphosphate in the cytosol. acetyl-CoA:phosphate acetyltransferase (EC 2.3.1.8), encoded by NZ_DS480313_1_23 or NZ_DS480321_1_56.
- ATP + Acetate ⇌ ADP + Acetylphosphate in the cytosol. ATP:acetate phosphotransferase (EC 2.7.2.1), encoded by NZ_DS480316_1_191.
- ATP + Propionate ⇌ ADP + Propionyl phosphate in the cytosol. ATP:propanoate phosphotransferase (EC 2.7.2.15, 2.7.2.1), encoded by NZ_DS480316_1_191.

Genes: NZ_DS480313_1_23, NZ_DS480321_1_56, NZ_DS480316_1_191

Subsystem: acetate and ATP formation from acetyl-CoA I